A KEGG organism pathway
Organism: Bifidobacterium breve UCC2003 (Prokaryotes > Bacteria > Actinomycetota > Bifidobacterium)
Projected from a reference pathway through KEGG orthologs, so not all of it need apply to this organism.

## Reaction sequence 1
1) 3-Phospho-D-glycerate => 3-Phosphonooxypyruvate. 3-Phospho-D-glycerate + NAD+ <=> 3-Phosphonooxypyruvate + NADH + H+ (R01513, EC 1.1.1.95). Catalysed by D-3-phosphoglycerate dehydrogenase / 2-oxoglutarate reductase: serA1 (Bbr_1268).
2) 3-Phosphonooxypyruvate => O-Phospho-L-serine. O-Phospho-L-serine + 2-Oxoglutarate <=> 3-Phosphonooxypyruvate + L-Glutamate (R04173, EC 2.6.1.52). Catalysed by phosphoserine aminotransferase: serC (Bbr_1570).
3) O-Phospho-L-serine => L-Serine. O-Phospho-L-serine + H2O <=> L-Serine + Orthophosphate (R00582, EC 3.1.3.3). Catalysed by phosphoserine phosphatase: serB1 (Bbr_1393), serB2 (Bbr_1517).

## Further reactions
* 2-Phospho-D-glycerate <=> Phosphoenolpyruvate. 2-Phospho-D-glycerate <=> Phosphoenolpyruvate + H2O (R00658, EC 4.2.1.11). Catalysed by enolase 1/2/3: eno (Bbr_0725).
* Phosphoenolpyruvate => Oxaloacetate. Orthophosphate + Oxaloacetate <=> H2O + Phosphoenolpyruvate + CO2 (R00345, EC 4.1.1.31). Catalysed by phosphoenolpyruvate carboxylase: ppc (Bbr_0052).
* Acetate <=> Acetyl phosphate. ATP + Acetate <=> ADP + Acetyl phosphate (R00315, EC 2.7.2.1). Catalysed by acetate kinase: ack (Bbr_0771).
* Acetyl phosphate <=> Acetyl-CoA. Acetyl-CoA + Orthophosphate <=> CoA + Acetyl phosphate (R00230, EC 2.3.1.8). Catalysed by phosphate acetyltransferase: pta (Bbr_0772).
* Glycerone phosphate <=> D-Fructose 1,6-bisphosphate. D-Fructose 1,6-bisphosphate <=> Glycerone phosphate + D-Glyceraldehyde 3-phosphate (R01068, EC 4.1.2.13). Catalysed by fructose-bisphosphate aldolase, class II: fba (Bbr_0094).
* 2-Phospho-D-glycerate <=> 3-Phospho-D-glycerate (R01518, EC 5.4.2.11). Catalysed by 2,3-bisphosphoglycerate-dependent phosphoglycerate mutase: Bbr_1133, gpm2 (Bbr_1574).

This pathway is Methane metabolism - Bifidobacterium breve UCC2003.
KEGG pathway bbru00680
Class: Metabolism > Energy metabolism

## Modules complete in this genome
* Serine biosynthesis, glycerate-3P => serine (M00020)
